One subsystem of MCF7_ecModel_deletions_AcCoA (SysBioChalmers/EnzymeConstrained_humanModels), a genome-scale metabolic model of Homo sapiens: 19 reactions and 2 genes.

reaction | equation | compartment | EC | gene rule | PMID
HMR_2825 | L-carnitine [endoplasmic reticulum] + L-oleoylcarnitine [cytosol] -> L-carnitine [cytosol] + L-oleoylcarnitine [endoplasmic reticulum] | several | - | SLC22A5 | -
HMR_2880 | L-carnitine [cytosol] + linoleic-carnitine [endoplasmic reticulum] -> L-carnitine [endoplasmic reticulum] + linoleic-carnitine [cytosol] | several | - | SLC22A5 | -
HMR_2829 | (9E)-octadecenoylcarnitine [cytosol] + L-carnitine [endoplasmic reticulum] -> (9E)-octadecenoylcarnitine [endoplasmic reticulum] + L-carnitine [cytosol] | several | - | SLC22A5 | -
(No1) | (9E)-octadecenoylcarnitine [endoplasmic reticulum] + CoA [endoplasmic reticulum] + 7.21501e-06 prot_P43155 [extracellular] -> (9E)-octadecenoyl-CoA [endoplasmic reticulum] + L-carnitine [endoplasmic reticulum] | several | - | CRAT | -
HMR_2833 | (6Z,9Z)-octadecadienoylcarnitine [cytosol] + L-carnitine [endoplasmic reticulum] -> (6Z,9Z)-octadecadienoylcarnitine [endoplasmic reticulum] + L-carnitine [cytosol] | several | - | SLC22A5 | -
(No1) | (6Z,9Z)-octadecadienoylcarnitine [endoplasmic reticulum] + CoA [endoplasmic reticulum] + 7.21501e-06 prot_P43155 [extracellular] -> (6Z,9Z)-octadecadienoyl-CoA [endoplasmic reticulum] + L-carnitine [endoplasmic reticulum] | several | - | CRAT | -
HMR 2865 | (5Z,8Z,11Z,14Z,17Z)-eicosapentaenoylcarnitine [cytosol] + L-carnitine [endoplasmic reticulum] -> (5Z,8Z,11Z,14Z,17Z)-eicosapentaenoylcarnitine [endoplasmic reticulum] + L-carnitine [cytosol] | several | - | SLC22A5 | -
(reversible) | (5Z,8Z,11Z,14Z,17Z)-eicosapentaenoylcarnitine [endoplasmic reticulum] + L-carnitine [cytosol] -> (5Z,8Z,11Z,14Z,17Z)-eicosapentaenoylcarnitine [cytosol] + L-carnitine [endoplasmic reticulum] | several | - | SLC22A5 | -
(reversible) | L-carnitine [endoplasmic reticulum] + linoleic-carnitine [cytosol] -> L-carnitine [cytosol] + linoleic-carnitine [endoplasmic reticulum] | several | - | SLC22A5 | -
HMR_2892 | arachidonyl-carnitine [endoplasmic reticulum] + L-carnitine [cytosol] -> arachidonyl-carnitine [cytosol] + L-carnitine [endoplasmic reticulum] | several | - | SLC22A5 | -
(reversible) | arachidonyl-carnitine [cytosol] + L-carnitine [endoplasmic reticulum] -> arachidonyl-carnitine [endoplasmic reticulum] + L-carnitine [cytosol] | several | - | SLC22A5 | -
(No1) | arachidonyl-carnitine [endoplasmic reticulum] + CoA [endoplasmic reticulum] + 7.21501e-06 prot_P43155 [extracellular] -> arachidonyl-CoA [endoplasmic reticulum] + L-carnitine [endoplasmic reticulum] | several | - | CRAT | -
(reversible) (No1) | arachidonyl-CoA [endoplasmic reticulum] + L-carnitine [endoplasmic reticulum] + 7.21501e-06 prot_P43155 [extracellular] -> arachidonyl-carnitine [endoplasmic reticulum] + CoA [endoplasmic reticulum] | several | - | CRAT | -
(No1) | (5Z,8Z,11Z,14Z,17Z)-eicosapentaenoyl-CoA [endoplasmic reticulum] + L-carnitine [endoplasmic reticulum] + 7.21501e-06 prot_P43155 [extracellular] -> (5Z,8Z,11Z,14Z,17Z)-eicosapentaenoylcarnitine [endoplasmic reticulum] + CoA [endoplasmic reticulum] | several | - | CRAT | -
(reversible) (No1) | (5Z,8Z,11Z,14Z,17Z)-eicosapentaenoylcarnitine [endoplasmic reticulum] + CoA [endoplasmic reticulum] + 7.21501e-06 prot_P43155 [extracellular] -> (5Z,8Z,11Z,14Z,17Z)-eicosapentaenoyl-CoA [endoplasmic reticulum] + L-carnitine [endoplasmic reticulum] | several | - | CRAT | -
(reversible) (No1) | L-carnitine [endoplasmic reticulum] + oleoyl-CoA [endoplasmic reticulum] + 7.21501e-06 prot_P43155 [extracellular] -> CoA [endoplasmic reticulum] + L-oleoylcarnitine [endoplasmic reticulum] | several | - | CRAT | -
(No1) | CoA [endoplasmic reticulum] + L-oleoylcarnitine [endoplasmic reticulum] + 7.21501e-06 prot_P43155 [extracellular] -> L-carnitine [endoplasmic reticulum] + oleoyl-CoA [endoplasmic reticulum] | several | - | CRAT | -
(reversible) (No1) | L-carnitine [endoplasmic reticulum] + linoleoyl-CoA [endoplasmic reticulum] + 7.21501e-06 prot_P43155 [extracellular] -> CoA [endoplasmic reticulum] + linoleic-carnitine [endoplasmic reticulum] | several | - | CRAT | -
(No1) | CoA [endoplasmic reticulum] + linoleic-carnitine [endoplasmic reticulum] + 7.21501e-06 prot_P43155 [extracellular] -> L-carnitine [endoplasmic reticulum] + linoleoyl-CoA [endoplasmic reticulum] | several | - | CRAT | -

Subsystem: Carnitine shuttle (endoplasmic reticular)